Carbapenem biosynthesis - Microbacterium sp. CGR1
KEGG pathway mim00332
Organism: Microbacterium sp. CGR1 (Prokaryotes > Bacteria > Actinomycetota > Microbacterium)
Projected from a reference pathway through KEGG orthologs, so not all of it need apply to this organism.
Class: Metabolism > Biosynthesis of other secondary metabolites

## Reactions
L-Glutamate => L-Glutamyl 5-phosphate. ATP + L-Glutamate <=> ADP + L-Glutamyl 5-phosphate (R00239, EC 2.7.2.11). Catalysed by glutamate 5-kinase: AKG07_05615.
L-Glutamyl 5-phosphate => L-Glutamate 5-semialdehyde. L-Glutamate 5-semialdehyde + Orthophosphate + NADP+ <=> L-Glutamyl 5-phosphate + NADPH + H+ (R03313, EC 1.2.1.41). Catalysed by glutamate-5-semialdehyde dehydrogenase: AKG07_05610.
